# Aminoacyl-tRNA biosynthesis - Staphylococcus xylosus C2a
KEGG pathway sxo00970
Organism: Staphylococcus xylosus C2a (Prokaryotes > Bacteria > Bacilli > Staphylococcus)
Derived from the reference map by orthology, which does not show that the pathway is active here.
Class: Genetic Information Processing > Translation

Reactions
- L-Tyrosine => L-Tyrosyl-tRNA(Tyr). ATP + L-Tyrosine + tRNA(Tyr) <=> AMP + Diphosphate + L-Tyrosyl-tRNA(Tyr) (R02918, EC 6.1.1.1). Catalysed by tyrosyl-tRNA synthetase: tyrS (SXYL_01135).
- L-Alanine => L-Alanyl-tRNA. ATP + L-Alanine + tRNA(Ala) <=> AMP + Diphosphate + L-Alanyl-tRNA (R03038, EC 6.1.1.7). Catalysed by alanyl-tRNA synthetase: alaS (SXYL_01242).
- L-Arginine => L-Arginyl-tRNA(Arg). ATP + L-Arginine + tRNA(Arg) <=> AMP + Diphosphate + L-Arginyl-tRNA(Arg) (R03646, EC 6.1.1.19). Catalysed by arginyl-tRNA synthetase: argS (SXYL_02242).
- L-Asparagine => L-Asparaginyl-tRNA(Asn). ATP + L-Asparagine + tRNA(Asn) <=> AMP + Diphosphate + L-Asparaginyl-tRNA(Asn) (R03648, EC 6.1.1.22). Catalysed by asparaginyl-tRNA synthetase: asnS (SXYL_01395).
- L-Asparaginyl-tRNA(Asn) => L-Aspartyl-tRNA(Asn). L-Asparaginyl-tRNA(Asn) + L-Glutamate + Orthophosphate + ADP <=> L-Aspartyl-tRNA(Asn) + L-Glutamine + ATP + H2O (R04212, EC 6.3.5.6). Catalysed by aspartyl-tRNA(Asn)/glutamyl-tRNA(Gln) amidotransferase subunit A: gatA (SXYL_00937); aspartyl-tRNA(Asn)/glutamyl-tRNA(Gln) amidotransferase subunit B: gatB (SXYL_00938); aspartyl-tRNA(Asn)/glutamyl-tRNA(Gln) amidotransferase subunit C: gatC (SXYL_00936).
- L-Cysteine => L-Cysteinyl-tRNA(Cys). ATP + L-Cysteine + tRNA(Cys) <=> AMP + Diphosphate + L-Cysteinyl-tRNA(Cys) (R03650, EC 6.1.1.16). Catalysed by cysteinyl-tRNA synthetase: cysS (SXYL_02391).
- L-Glutamate => L-Glutamyl-tRNA(Gln). ATP + L-Glutamate + tRNA(Gln) <=> AMP + Diphosphate + L-Glutamyl-tRNA(Gln) (R03651, EC 6.1.1.24). Catalysed by nondiscriminating glutamyl-tRNA synthetase: gltX (SXYL_02393).
- Glutaminyl-tRNA => L-Glutamyl-tRNA(Gln). Glutaminyl-tRNA + L-Glutamate + Orthophosphate + ADP <=> L-Glutamyl-tRNA(Gln) + L-Glutamine + ATP + H2O (R03905, EC 6.3.5.7). Catalysed by aspartyl-tRNA(Asn)/glutamyl-tRNA(Gln) amidotransferase subunit A: gatA; aspartyl-tRNA(Asn)/glutamyl-tRNA(Gln) amidotransferase subunit B: gatB; aspartyl-tRNA(Asn)/glutamyl-tRNA(Gln) amidotransferase subunit C: gatC.
- Glycine => Glycyl-tRNA(Gly). ATP + Glycine + tRNA(Gly) <=> AMP + Diphosphate + Glycyl-tRNA(Gly) (R03654, EC 6.1.1.14). Catalysed by glycyl-tRNA synthetase: glyQS (SXYL_01291).
- L-Histidine => L-Histidyl-tRNA(His). ATP + L-Histidine + tRNA(His) <=> AMP + Diphosphate + L-Histidyl-tRNA(His) (R03655, EC 6.1.1.21). Catalysed by histidyl-tRNA synthetase: hisS (SXYL_01229).
- L-Isoleucine => L-Isoleucyl-tRNA(Ile). ATP + L-Isoleucine + tRNA(Ile) <=> AMP + Diphosphate + L-Isoleucyl-tRNA(Ile) (R03656, EC 6.1.1.5). Catalysed by isoleucyl-tRNA synthetase: ileS (SXYL_01695).
- L-Leucine => L-Leucyl-tRNA. ATP + L-Leucine + tRNA(Leu) <=> AMP + Diphosphate + L-Leucyl-tRNA (R03657, EC 6.1.1.4). Catalysed by leucyl-tRNA synthetase: leuS (SXYL_01108).
- L-Lysine => L-Lysyl-tRNA. ATP + L-Lysine + tRNA(Lys) <=> AMP + Diphosphate + L-Lysyl-tRNA (R03658, EC 6.1.1.6). Catalysed by lysyl-tRNA synthetase, class II: lysS (SXYL_02413).
- L-Methionine => L-Methionyl-tRNA. ATP + L-Methionine + tRNA(Met) <=> AMP + Diphosphate + L-Methionyl-tRNA (R03659, EC 6.1.1.10). Catalysed by methionyl-tRNA synthetase: metG (SXYL_02441).
- L-Methionyl-tRNA + 10-Formyltetrahydrofolate <=> Tetrahydrofolate + N-Formylmethionyl-tRNA (R03940, EC 2.1.2.9). Catalysed by methionyl-tRNA formyltransferase: fmt (SXYL_01672).
- L-Phenylalanine => L-Phenylalanyl-tRNA(Phe). ATP + L-Phenylalanine + tRNA(Phe) <=> AMP + Diphosphate + L-Phenylalanyl-tRNA(Phe) (R03660, EC 6.1.1.20). Catalysed by phenylalanyl-tRNA synthetase alpha chain: pheS (SXYL_01804); phenylalanyl-tRNA synthetase beta chain: pheT (SXYL_01803).
- L-Proline => L-Prolyl-tRNA(Pro). ATP + L-Proline + tRNA(Pro) <=> AMP + Diphosphate + L-Prolyl-tRNA(Pro) (R03661, EC 6.1.1.15). Catalysed by prolyl-tRNA synthetase: proS (SXYL_01621).
- L-Serine => L-Seryl-tRNA(Ser). ATP + L-Serine + tRNA(Ser) <=> AMP + Diphosphate + L-Seryl-tRNA(Ser) (R03662, EC 6.1.1.11). Catalysed by seryl-tRNA synthetase: serS (SXYL_00009).
- L-Threonine => L-Threonyl-tRNA(Thr). ATP + L-Threonine + tRNA(Thr) <=> AMP + Diphosphate + L-Threonyl-tRNA(Thr) (R03663, EC 6.1.1.3). Catalysed by threonyl-tRNA synthetase: thrS (SXYL_01183).
- L-Tryptophan => L-Tryptophanyl-tRNA(Trp). ATP + L-Tryptophan + tRNA(Trp) <=> AMP + Diphosphate + L-Tryptophanyl-tRNA(Trp) (R03664, EC 6.1.1.2). Catalysed by tryptophanyl-tRNA synthetase: trpS (SXYL_01935).
- L-Valine => L-Valyl-tRNA(Val). ATP + L-Valine + tRNA(Val) <=> AMP + Diphosphate + L-Valyl-tRNA(Val) (R03665, EC 6.1.1.9). Catalysed by valyl-tRNA synthetase: valS (SXYL_01202).
- L-Aspartate => L-Aspartyl-tRNA(Asp). tRNA(Asp) + L-Aspartate + ATP <=> L-Aspartyl-tRNA(Asp) + Diphosphate + AMP (R05577, EC 6.1.1.12). Catalysed by aspartyl-tRNA synthetase: aspS (SXYL_01230).
- L-Glutamate => L-Glutamyl-tRNA(Glu). tRNA(Glu) + L-Glutamate + ATP <=> L-Glutamyl-tRNA(Glu) + Diphosphate + AMP (R05578, EC 6.1.1.24). Catalysed by nondiscriminating glutamyl-tRNA synthetase: gltX.
- L-Serine => L-Seryl-tRNA(Sec). ATP + L-Serine + tRNA(Sec) <=> AMP + Diphosphate + L-Seryl-tRNA(Sec) (R08218, EC 6.1.1.11). Catalysed by seryl-tRNA synthetase: serS.

Other genes on the map
- SXYL_00977: tRNA-Ala [K14218]
- SXYL_02405: tRNA-Ala [K14218]
- SXYL_00986: tRNA-Ala [K14218]
- SXYL_02079: tRNA-Arg [K14219]
- SXYL_01789: tRNA-Arg [K14219]
- SXYL_00984: tRNA-Arg [K14219]
- SXYL_02407: tRNA-Arg [K14219]
- SXYL_00763: tRNA-Asn [K14220]
- SXYL_01048: tRNA-Asn [K14220]
- SXYL_01901: tRNA-Asn [K14220]
- SXYL_00020: tRNA-Asp [K14221]
- SXYL_00992: tRNA-Asp [K14221]
- SXYL_01044: tRNA-Asp [K14221]
- SXYL_00999: tRNA-Cys [K14222]
- SXYL_00767: tRNA-Gln [K14223]
- SXYL_00998: tRNA-Gln [K14223]
- SXYL_00019: tRNA-Glu [K14224]
- SXYL_00764: tRNA-Glu [K14224]
- SXYL_01049: tRNA-Glu [K14224]
- SXYL_00866: tRNA-Gly [K14225]
- SXYL_01047: tRNA-Gly [K14225]
- SXYL_00982: tRNA-Gly [K14225]
- SXYL_02409: tRNA-Gly [K14225]
- SXYL_01000: tRNA-Gly [K14225]
- SXYL_01001: tRNA-Gly [K14225]
- SXYL_01046: tRNA-His [K14226]
- SXYL_00997: tRNA-His [K14226]
- SXYL_00976: tRNA-Ile [K14227]
- SXYL_02404: tRNA-Ile [K14227]
- SXYL_02408: tRNA-Leu [K14228]
- SXYL_00983: tRNA-Leu [K14228]
- SXYL_00981: tRNA-Leu [K14228]
- SXYL_01003: tRNA-Leu [K14228]
- SXYL_00865: tRNA-Leu [K14228]
- SXYL_00768: tRNA-Lys [K14229]
- SXYL_00980: tRNA-Lys [K14229]
- SXYL_02410: tRNA-Lys [K14229]
- SXYL_00991: tRNA-Met [K14230]
- SXYL_01043: tRNA-Met [K14230]
- SXYL_00988: tRNA-Met [K14230]
- SXYL_00987: tRNA-Met [K14230]
- SXYL_01045: tRNA-Phe [K14231]
- SXYL_00993: tRNA-Phe [K14231]
- SXYL_00985: tRNA-Pro [K14232]
- SXYL_02406: tRNA-Pro [K14232]
- SXYL_01050: tRNA-Ser [K14233]
- SXYL_01900: tRNA-Ser [K14233]
- SXYL_00989: tRNA-Ser [K14233]
- SXYL_00990: tRNA-Ser [K14233]
- SXYL_02458: tRNA-Ser [K14233]
- SXYL_00979: tRNA-Thr [K14234]
- SXYL_00994: tRNA-Thr [K14234]
- SXYL_02411: tRNA-Thr [K14234]
- SXYL_00996: tRNA-Trp [K14235]
- SXYL_00766: tRNA-Tyr [K14236]
- SXYL_00995: tRNA-Tyr [K14236]
- SXYL_00765: tRNA-Val [K14237]
- SXYL_00978: tRNA-Val [K14237]
- SXYL_02412: tRNA-Val [K14237]
